Biosynthesis of ansamycins in Lawsonia intracellularis N343
Subsystem of Path2Models BMID000000142106, a genome-scale metabolic model of Lawsonia intracellularis N343. It holds 1 reaction and 1 gene.
The model assigns no subsystems; reactions are grouped by the KEGG pathway of their KEGG reaction, so a group may be only a fragment of its pathway. Arrows are two-way because the pipeline did not curate directions.

reaction | equation | compartment | EC | gene rule | PMID
sedoheptulose-7-phosphate:D-glyceraldehyde-3-phosphate glycolaldehydetransferase | sedoheptulose 7-phosphate(2-) + 1-deoxy-1-imino-D-erythrose 4-phosphate ⇌ 3-amino-3-deoxy-D-fructose 6-phosphate + D-ribose 5-phosphate | intracellular | 2.2.1.-, 2.2.1.1 | tkt [LAW_00224] | -